tetrahydrofolate biosynthesis in Turicimonas muris
Subsystem of YL45 (AGStecher/OMM12-Resource), a genome-scale metabolic model of Turicimonas muris. It holds 10 reactions and 3 genes.

- ATP + L-Glutamate + 10-Formyltetrahydrofolate => Phosphate + H+ + ADP + 10-Formyl-THF-L-glutamate in the cytosol. 10-Formyltetrahydrofolate:L-glutamate ligase (ADP-forming) (EC 6.3.2.12), encoded by QQQ96739_1.
- ABEE + 6-hydroxymethyl dihydropterin => H2O + Dihydropteroate in the cytosol. 2-amino-4-hydroxy-6-hydroxymethyl-7,8-dihydropteridine:4-aminobenzoate 2-amino-4-hydroxydihydropteridine-6-methenyltransferase (EC 2.5.1.15), encoded by QQQ96079_1.
- ATP + L-Glutamate + Dihydropteroate => Phosphate + H+ + ADP + Dihydrofolate in the cytosol. 7,8-dihydropteroate:L-glutamate ligase (ADP-forming) (EC 6.3.2.12), encoded by QQQ96739_1.
- NAD + Tetrahydrofolate <=> H+ + NADH + Dihydrofolate in the cytosol. 5,6,7,8-Tetrahydrofolate:NAD+ oxidoreductase (EC 1.5.1.3, 1.5.1.4), encoded by QQQ97949_1.
- NADP + Tetrahydrofolate <=> H+ + NADPH + Dihydrofolate in the cytosol. 5,6,7,8-Tetrahydrofolate:NADP+ oxidoreductase (EC 1.5.1.3, 1.5.1.4), encoded by QQQ97949_1.
- NAD + Dihydrofolate <=> H+ + NADH + Folate in the cytosol. Dihydrofolate:NAD+ oxidoreductase (EC 1.5.1.3, 1.5.1.4), encoded by QQQ97949_1.
- H+ + NADPH + Folate => NADP + Dihydrofolate in the cytosol. Dihydrofolate:NADP+ oxidoreductase (EC 1.5.1.3, 1.5.1.4), encoded by QQQ97949_1.
- 2 H+ + 2 NADPH + Folate => 2 NADP + Tetrahydrofolate in the cytosol. 5,6,7,8-tetrahydrofolate:NADP+ oxidoreductase (EC 1.5.1.3, 1.5.1.4), encoded by QQQ97949_1.
- 2 H+ + 2 NADH + Folate => 2 NAD + Tetrahydrofolate in the cytosol. 5,6,7,8-Tetrahydrofolate:NAD+ oxidoreductase (EC 1.5.1.3, 1.5.1.4), encoded by QQQ97949_1.
- ABEE + 2-Amino-4-hydroxy-6-hydroxymethyl-7-8-dihydropteridinediphosphate => PPi + H+ + Dihydropteroate in the cytosol. 2-amino-4-hydroxy-6-hydroxymethyl-7,8-dihydropteridine-diphosphate:4-aminobenzoate 2-amino-4-hydroxydihydropteridine-6-methenyltransferase (EC 2.5.1.15), encoded by QQQ96079_1.